# Pentose phosphate pathway - Methanosarcina thermophila CHTI-55
KEGG pathway mthe00030
Organism: Methanosarcina thermophila CHTI-55 (Prokaryotes > Archaea > Methanobacteriota > Methanosarcina)
The steps and any description are KEGG's general ones. This genome's genes are matched to them by orthology.
Class: Metabolism > Carbohydrate metabolism

## Pentose phosphate pathway, archaea, fructose-6P => ribose-5P (module M00580, complete in this genome)
Step 1: D-Fructose 6-phosphate <=> D-arabino-Hex-3-ulose 6-phosphate. D-arabino-Hex-3-ulose 6-phosphate <=> D-Fructose 6-phosphate (R05339, EC 5.3.1.27). Catalysed by 6-phospho-3-hexuloisomerase: MSTHC_2433; 3-hexulose-6-phosphate synthase / 6-phospho-3-hexuloisomerase: MSTHC_1625.
Step 2: D-arabino-Hex-3-ulose 6-phosphate <=> D-Ribulose 5-phosphate. D-Ribulose 5-phosphate + Formaldehyde <=> D-arabino-Hex-3-ulose 6-phosphate (R05338, EC 4.1.2.43). Catalysed by bifunctional enzyme Fae/Hps: MSTHC_1499; 3-hexulose-6-phosphate synthase / 6-phospho-3-hexuloisomerase: MSTHC_1625.
Step 3: D-Ribulose 5-phosphate <=> D-Ribose 5-phosphate. D-Ribose 5-phosphate <=> D-Ribulose 5-phosphate (R01056, EC 5.3.1.6). Catalysed by ribose 5-phosphate isomerase A: MSTHC_2503.

## Further reactions
* D-Fructose 6-phosphate <=> alpha-D-Glucose 6-phosphate. alpha-D-Glucose 6-phosphate <=> D-Fructose 6-phosphate (R13199, EC 5.3.1.9). Catalysed by glucose-6-phosphate isomerase, archaeal: MSTHC_2134, MSTHC_2005.
* alpha-D-Glucose 6-phosphate <=> beta-D-Glucose 6-phosphate (R02739, EC 5.3.1.9). Catalysed by glucose-6-phosphate isomerase, archaeal: MSTHC_2134, MSTHC_2005.
* D-Fructose 1,6-bisphosphate <=> D-Glyceraldehyde 3-phosphate. D-Fructose 1,6-bisphosphate <=> Glycerone phosphate + D-Glyceraldehyde 3-phosphate (R01068, EC 4.1.2.13). Catalysed by fructose-bisphosphate aldolase / 6-deoxy-5-ketofructose 1-phosphate synthase: MSTHC_0965; fructose-bisphosphate aldolase / 2-amino-3,7-dideoxy-D-threo-hept-6-ulosonate synthase: MSTHC_1138, MSTHC_1506.
* D-Ribose 5-phosphate <=> 5-Phospho-alpha-D-ribose 1-diphosphate. ATP + D-Ribose 5-phosphate <=> AMP + 5-Phospho-alpha-D-ribose 1-diphosphate (R01049, EC 2.7.6.1). Catalysed by ribose-phosphate pyrophosphokinase: MSTHC_0818.
* D-Glyceraldehyde => D-Glycerate. D-Glyceraldehyde + H2O + Oxidized ferredoxin <=> D-Glycerate + H+ + Reduced ferredoxin (R08571, EC 1.2.7.5). Catalysed by aldehyde:ferredoxin oxidoreductase: MSTHC_0373, MSTHC_1756.
* D-Fructose 1,6-bisphosphate => D-Fructose 6-phosphate. D-Fructose 1,6-bisphosphate + H2O <=> D-Fructose 6-phosphate + Orthophosphate (R00762, EC 3.1.3.11). Catalysed by fructose-1,6-bisphosphatase II: MSTHC_2194.
* D-Fructose 6-phosphate => D-Fructose 1,6-bisphosphate. ADP + D-Fructose 6-phosphate <=> AMP + D-Fructose 1,6-bisphosphate (R05805, EC 2.7.1.146). Catalysed by ADP-dependent phosphofructokinase/glucokinase: MSTHC_2246, MSTHC_2247.
* alpha-D-Glucose 6-phosphate <=> beta-D-Fructose 6-phosphate (R02740, EC 5.3.1.9). Catalysed by glucose-6-phosphate isomerase, archaeal: MSTHC_2134, MSTHC_2005.
* alpha-D-Ribose 1-phosphate <=> D-Ribose 5-phosphate (R01057, EC 5.4.2.2). Catalysed by phosphomannomutase / phosphoglucomutase: MSTHC_1242.
* D-Ribose 1,5-bisphosphate <=> D-Ribulose 1,5-bisphosphate (R10555, EC 5.3.1.29). Catalysed by ribose 1,5-bisphosphate isomerase: MSTHC_1125.

## Modules complete in this genome
* PRPP biosynthesis, ribose-5P => PRPP (M00005)
* Pentose phosphate pathway, archaea, fructose-6P => ribose-5P (M00580)
* Pentose bisphosphate pathway (nucleoside degradation), archaea, nucleoside/NMP => 3-PGA/glycerone phosphate (M00968)
